Arginine biosynthesis in Saccharomyces cerevisiae S288C
Subsystem of Model Exported from COBRA Toolbox (hongzhonglu/yeast_GEM_multi_omics_analysis), a genome-scale metabolic model of Saccharomyces cerevisiae S288C. It holds 10 reactions and 8 genes.

reaction | equation | compartment | EC | gene rule | PMID
r_0115: acetylglutamate kinase | ATP + N-acetyl-L-glutamate → ADP + N-acetyl-L-gamma-glutamyl phosphate | cytoplasm | - | ARG56 | -
r_0759: N-acetyl-g-glutamyl-phosphate reductase | H+ + N-acetyl-L-gamma-glutamyl phosphate + NADPH → 2-acetamido-5-oxopentanoate + NADP(+) + phosphate | cytoplasm | - | ARG56 | -
r_0118: acteylornithine transaminase | 2-acetamido-5-oxopentanoate + L-glutamate → 2-oxoglutarate + N(2)-acetyl-L-ornithine | cytoplasm | - | ARG8 | -
r_0818: ornithine transacetylase | L-glutamate + N(2)-acetyl-L-ornithine → N-acetyl-L-glutamate + ornithine | cytoplasm | - | ARG7 | -
r_0191: allophanate hydrolase | 3 H+ + H2O + urea-1-carboxylic acid → 2 ammonium + 2 CO2 | cytoplasm | - | DUR12 | -
r_0206: arginase | H2O + L-arginine → ornithine + urea | cytoplasm | - | CAR1 | -
r_0816: ornithine carbamoyltransferase | carbamoyl phosphate + ornithine → H+ + L-citrulline + phosphate | cytoplasm | - | ARG3 | -
r_0208: argininosuccinate synthase | ATP + L-aspartate + L-citrulline ⇌ (N(omega)-L-arginino)succinic acid + AMP + diphosphate + H+ | cytoplasm | - | ARG1 | -
r_0207: argininosuccinate lyase | (N(omega)-L-arginino)succinic acid ⇌ fumarate + L-arginine | cytoplasm | - | ARG4 | -
r_1075: urea carboxylase | ATP + bicarbonate + urea → ADP + H+ + phosphate + urea-1-carboxylic acid | cytoplasm | - | DUR12 | -